Lactobacillus zymae strain ACA-DC 3411 (Tjmoutinho/Lactobacillus): Drug metabolism - cytochrome P450
Organism: Levilactobacillus zymae
3 reactions and 5 genes.
The model file names no subsystems; reactions are grouped by the subsystem or pathway that their identifiers have in BiGG, VMH, KEGG or MetaCyc, so a group may be only a fragment of its pathway.

1. 4-hydroxy-5-phenyltetrahydro-1,3-oxazin-2-one:NAD+ oxidoreductase (rxn11838_c), EC 1.1.1.1
   NAD + 4-Hydroxy-5-phenyltetrahydro-1,3-oxazin-2-one <=> NADH + H+ + 5-Phenyl-1,3-oxazinane-2,4-dione  (cytosol)
   Genes: 267363_._3_._peg_._1243 or 267363_._3_._peg_._1503 or 267363_._3_._peg_._2243 or 267363_._3_._peg_._2261 or 267363_._3_._peg_._2379

2. alcophosphamide:NAD+ oxidoreductase (rxn11809_c), EC 1.1.1.1
   NADH + H+ + Aldophosphamide <=> NAD + Alcophosphamide  (cytosol)
   Genes: 267363_._3_._peg_._1243 or 267363_._3_._peg_._1503 or 267363_._3_._peg_._2243 or 267363_._3_._peg_._2261 or 267363_._3_._peg_._2379

3. 2-phenyl-1,3-propanediol monocarbamate:NAD+ oxidoreductase (rxn11834_c), EC 1.1.1.1
   NAD + 2-Phenyl-1,3-propanediol monocarbamate <=> NADH + H+ + 3-Carbamoyl-2-phenylpropionaldehyde  (cytosol)
   Genes: 267363_._3_._peg_._1243 or 267363_._3_._peg_._1503 or 267363_._3_._peg_._2243 or 267363_._3_._peg_._2261 or 267363_._3_._peg_._2379